Biosynthesis of cofactors - Mycobacterium florentinum (part 2 of 2)
KEGG pathway mfj01240
Organism: Mycobacterium florentinum (Prokaryotes > Bacteria > Actinomycetota > Mycobacterium)
Derived from the reference map by orthology, which does not show that the pathway is active here.

Menaquinone biosynthesis, chorismate (+ polyprenyl-PP) => menaquinol (module M00116, partly present)
6) 2-Succinylbenzoyl-CoA => 1,4-Dihydroxy-2-naphthoyl-CoA. 2-Succinylbenzoyl-CoA <=> 1,4-Dihydroxy-2-naphthoyl-CoA + H2O (R07263, EC 4.1.3.36). Catalysed by naphthoate synthase: menB (MFLOJ_26970).
7) 1,4-Dihydroxy-2-naphthoyl-CoA => 1,4-Dihydroxy-2-naphthoate. 1,4-Dihydroxy-2-naphthoyl-CoA + H2O <=> 1,4-Dihydroxy-2-naphthoate + CoA (R07262, EC 3.1.2.28). Catalysed by 1,4-dihydroxy-2-naphthoyl-CoA hydrolase: MFLOJ_06210.
8) 1,4-Dihydroxy-2-naphthoate + all-trans-Polyprenyl diphosphate => Demethylmenaquinol. all-trans-Polyprenyl diphosphate + 1,4-Dihydroxy-2-naphthoate <=> Demethylmenaquinol + Diphosphate + CO2 (R10757, EC 2.5.1.74). Catalysed by 1,4-dihydroxy-2-naphthoate polyprenyltransferase: menA (MFLOJ_27170).
9) Demethylmenaquinol => Menaquinol. Demethylmenaquinol + S-Adenosyl-L-methionine <=> Menaquinol + S-Adenosyl-L-homocysteine (R09736, EC 2.1.1.163). Catalysed by demethylmenaquinone methyltransferase / 2-methoxy-6-polyprenyl-1,4-benzoquinol methylase: menG (MFLOJ_26840).

Tetrahydrofolate biosynthesis, mediated by ribA and trpF, GTP => THF (module M00840, partly present)
1) GTP => 2,5-Diamino-6-(5-phospho-D-ribosylamino)pyrimidin-4(3H)-one. Reaction R00425 (ribA1, ribBA_1, MFLOJ_37390, ribBA_2), as in step 1 of module M00125.
2) 2,5-Diamino-6-(5-phospho-D-ribosylamino)pyrimidin-4(3H)-one => Dihydroneopterin phosphate. Reaction R11072. No gene is listed for this step.
3) Dihydroneopterin phosphate => 7,8-Dihydroneopterin. Reaction R04621. No gene is listed for this step.
4) 7,8-Dihydroneopterin => 6-(Hydroxymethyl)-7,8-dihydropterin. 7,8-Dihydroneopterin <=> Glycolaldehyde + 6-(Hydroxymethyl)-7,8-dihydropterin (R03504, EC 4.1.2.25). Catalysed by 7,8-dihydroneopterin aldolase/epimerase/oxygenase: folB (MFLOJ_40200).
5) 6-(Hydroxymethyl)-7,8-dihydropterin => 6-Hydroxymethyl-7,8-dihydropterin diphosphate. ATP + 6-(Hydroxymethyl)-7,8-dihydropterin <=> AMP + 6-Hydroxymethyl-7,8-dihydropterin diphosphate (R03503, EC 2.7.6.3). Catalysed by 2-amino-4-hydroxy-6-hydroxymethyldihydropteridine diphosphokinase: folK (MFLOJ_40210).
6) From the product of step 4: 6-(Hydroxymethyl)-7,8-dihydropterin => Dihydropteroate. 6-(Hydroxymethyl)-7,8-dihydropterin + 4-Aminobenzoate <=> Dihydropteroate + H2O (R03066, EC 2.5.1.15). Catalysed by dihydropteroate synthase: folP1 (MFLOJ_40190), folP2 (MFLOJ_48750).
7) From the product of step 5: 6-Hydroxymethyl-7,8-dihydropterin diphosphate => Dihydropteroate. 6-Hydroxymethyl-7,8-dihydropterin diphosphate + 4-Aminobenzoate <=> Diphosphate + Dihydropteroate (R03067, EC 2.5.1.15). Catalysed by dihydropteroate synthase: folP1, folP2.
8) Dihydropteroate => Dihydrofolate. ATP + Dihydropteroate + L-Glutamate <=> ADP + Orthophosphate + Dihydrofolate (R02237, EC 6.3.2.12, 6.3.2.17). Catalysed by dihydrofolate synthase / folylpolyglutamate synthase: folC (MFLOJ_52330).
9) Dihydrofolate <=> Tetrahydrofolate. Tetrahydrofolate + NAD+ <=> Dihydrofolate + NADH + H+ (R00936, EC 1.5.1.3). Catalysed by dihydrofolate reductase: folA (MFLOJ_14730). Alternatively: Tetrahydrofolate + NADP+ <=> Dihydrofolate + NADPH + H+ (R00939, EC 1.5.1.3). Catalysed by dihydrofolate reductase: folA.

De novo pyrimidine biosynthesis, glutamine (+ PRPP) => UMP (module M00051, partly present)
1) L-Glutamine => Carbamoyl phosphate. 2 ATP + L-Glutamine + HCO3- + H2O <=> 2 ADP + Orthophosphate + L-Glutamate + Carbamoyl phosphate (R00575, EC 6.3.5.5). Catalysed by carbamoyl-phosphate synthase large subunit: carB (MFLOJ_11960); carbamoyl-phosphate synthase small subunit: carA (MFLOJ_11970).
2) Carbamoyl phosphate => N-Carbamoyl-L-aspartate. Carbamoyl phosphate + L-Aspartate <=> Orthophosphate + N-Carbamoyl-L-aspartate (R01397, EC 2.1.3.2). Catalysed by aspartate carbamoyltransferase catalytic subunit: pyrB (MFLOJ_12000).
3) N-Carbamoyl-L-aspartate => (S)-Dihydroorotate. (S)-Dihydroorotate + H2O <=> N-Carbamoyl-L-aspartate (R01993, EC 3.5.2.3). Catalysed by dihydroorotase: pyrC (MFLOJ_11990).
4) (S)-Dihydroorotate => Orotate. (S)-Dihydroorotate + Quinone <=> Orotate + Hydroquinone (R01868, EC 1.3.5.2). Catalysed by dihydroorotate dehydrogenase: pyrD (MFLOJ_02000).
5) Orotate + 5-Phospho-alpha-D-ribose 1-diphosphate => Orotidine 5'-phosphate. Orotidine 5'-phosphate + Diphosphate <=> Orotate + 5-Phospho-alpha-D-ribose 1-diphosphate (R01870, EC 2.4.2.10). Catalysed by orotate phosphoribosyltransferase: pyrE (MFLOJ_29280).
6) Orotidine 5'-phosphate => UMP. Orotidine 5'-phosphate <=> UMP + CO2 (R00965, EC 4.1.1.23). Catalysed by orotidine-5'-phosphate decarboxylase: pyrF (MFLOJ_11950).

Thiamine biosynthesis, prokaryotes, AIR (+ DXP/glycine) => TMP/TPP (module M00895, partly present)
1) Sulfur-carrier protein => Adenylyl-[sulfur-carrier protein]. Reaction R07459. No gene is listed for this step.
2) Adenylyl-[sulfur-carrier protein] => Thiocarboxy-[sulfur-carrier protein]. Reaction R07461. No gene is listed for this step.
3) New starting compound: Glycine => Iminoglycine. Glycine + Oxygen <=> Iminoglycine + Hydrogen peroxide (R07463, EC 1.4.3.19). Catalysed by glycine oxidase: thiO (MFLOJ_28740).
4) 1-Deoxy-D-xylulose 5-phosphate + Iminoglycine + Thiocarboxy-[sulfur-carrier protein] => 2-[(2R,5Z)-2-Carboxy-4-methylthiazol-5(2H)-ylidene]ethyl phosphate. 1-Deoxy-D-xylulose 5-phosphate + Iminoglycine + Thiocarboxy-[sulfur-carrier protein] <=> 2-[(2R,5Z)-2-Carboxy-4-methylthiazol-5(2H)-ylidene]ethyl phosphate + Sulfur-carrier protein + 2 H2O (R10247, EC 2.8.1.10). Catalysed by thiazole synthase: thiG (MFLOJ_28720).
5) 2-[(2R,5Z)-2-Carboxy-4-methylthiazol-5(2H)-ylidene]ethyl phosphate => 2-(2-Carboxy-4-methylthiazol-5-yl)ethyl phosphate. Reaction R09977. No gene is listed for this step.
6) New starting compound: Aminoimidazole ribotide => 4-Amino-2-methyl-5-(phosphooxymethyl)pyrimidine. Aminoimidazole ribotide + S-Adenosyl-L-methionine <=> 4-Amino-2-methyl-5-(phosphooxymethyl)pyrimidine + 5'-Deoxyadenosine + L-Methionine + Formate + CO (R03472, EC 4.1.99.17). Catalysed by phosphomethylpyrimidine synthase: thiC (MFLOJ_28540).
7) 4-Amino-2-methyl-5-(phosphooxymethyl)pyrimidine => 4-Amino-5-hydroxymethyl-2-methylpyrimidine diphosphate. ATP + 4-Amino-2-methyl-5-(phosphooxymethyl)pyrimidine <=> ADP + 4-Amino-5-hydroxymethyl-2-methylpyrimidine diphosphate (R04509, EC 2.7.4.7). Catalysed by hydroxymethylpyrimidine/phosphomethylpyrimidine kinase: thiD (MFLOJ_28550).
8) 4-Amino-5-hydroxymethyl-2-methylpyrimidine diphosphate + 2-(2-Carboxy-4-methylthiazol-5-yl)ethyl phosphate => Thiamin monophosphate. 4-Amino-5-hydroxymethyl-2-methylpyrimidine diphosphate + 2-(2-Carboxy-4-methylthiazol-5-yl)ethyl phosphate <=> Thiamin monophosphate + Diphosphate + CO2 (R10712, EC 2.5.1.3). Catalysed by thiamine-phosphate pyrophosphorylase: thiE (MFLOJ_28750).
9) Thiamin monophosphate => Thiamin diphosphate. ATP + Thiamin monophosphate <=> ADP + Thiamin diphosphate (R00617, EC 2.7.4.16). Catalysed by thiamine-monophosphate kinase: thiL (MFLOJ_17110).

Molybdenum cofactor biosynthesis, GTP => molybdenum cofactor (module M00880, partly present)
1) GTP => (8S)-3',8-Cyclo-7,8-dihydroguanosine 5'-triphosphate. GTP + S-Adenosyl-L-methionine + Reduced acceptor <=> (8S)-3',8-Cyclo-7,8-dihydroguanosine 5'-triphosphate + 5'-Deoxyadenosine + L-Methionine + Acceptor (R09394, EC 4.1.99.22). Catalysed by GTP 3',8-cyclase: moaA2 (MFLOJ_44410).
2) (8S)-3',8-Cyclo-7,8-dihydroguanosine 5'-triphosphate => Precursor Z. (8S)-3',8-Cyclo-7,8-dihydroguanosine 5'-triphosphate + H2O <=> Precursor Z + Diphosphate (R11372, EC 4.6.1.17). Catalysed by cyclic pyranopterin monophosphate synthase: moaC2 (MFLOJ_44360).
3) Precursor Z => Molybdopterin. Precursor Z + 2 Thiocarboxy-[sulfur-carrier protein] <=> Molybdopterin + 2 Sulfur-carrier protein (R09395, EC 2.8.1.12). Catalysed by molybdopterin synthase catalytic subunit: moaE2 (MFLOJ_44380).
4) Molybdopterin => Adenylated molybdopterin. Reaction R09726. No gene is listed for this step.
5) Adenylated molybdopterin => Molybdoenzyme molybdenum cofactor. Adenylated molybdopterin + Molybdate <=> Molybdoenzyme molybdenum cofactor + AMP + H2O (R09735, EC 2.10.1.1). Catalysed by molybdopterin molybdotransferase: moeA2 (MFLOJ_28300), moeA1 (MFLOJ_45970).

C1-unit interconversion, prokaryotes (module M00140, partly present)
1) Tetrahydrofolate => 5,10-Methylenetetrahydrofolate. 5,10-Methylenetetrahydrofolate + Glycine + H2O <=> Tetrahydrofolate + L-Serine (R00945, EC 2.1.2.1). Catalysed by glycine hydroxymethyltransferase: glyA1 (MFLOJ_47340).
2) 5,10-Methylenetetrahydrofolate <=> 5,10-Methenyltetrahydrofolate. 5,10-Methylenetetrahydrofolate + NADP+ <=> 5,10-Methenyltetrahydrofolate + NADPH (R01220, EC 1.5.1.5). Catalysed by methylenetetrahydrofolate dehydrogenase (NADP+) / methenyltetrahydrofolate cyclohydrolase: folD (MFLOJ_23100).
3) 5,10-Methenyltetrahydrofolate <=> 10-Formyltetrahydrofolate. 5,10-Methenyltetrahydrofolate + H2O <=> 10-Formyltetrahydrofolate + H+ (R01655, EC 3.5.4.9). Catalysed by methylenetetrahydrofolate dehydrogenase (NADP+) / methenyltetrahydrofolate cyclohydrolase: folD.
4) 10-Formyltetrahydrofolate => Tetrahydrofolate. Reaction R00943. No gene is listed for this step.

Further reactions
  Cobalt-sirohydrochlorin => Cobalt-factor III. Cobalt-sirohydrochlorin + S-Adenosyl-L-methionine <=> Cobalt-factor III + S-Adenosyl-L-homocysteine (R05808, EC 2.1.1.151). Catalysed by precorrin-2 C20-methyltransferase / precorrin-3B C17-methyltransferase: cobIJ.
  Cobalt-precorrin 4 => Cobalt-precorrin 5A. Cobalt-precorrin 4 + S-Adenosyl-L-methionine <=> Cobalt-precorrin 5A + S-Adenosyl-L-homocysteine (R05810, EC 2.1.1.271). Catalysed by precorrin-4/cobalt-precorrin-4 C11-methyltransferase: cobM.
  Cobalt-precorrin 6 => Cobalt-dihydro-precorrin 6. Cobalt-precorrin 6 + NADH + H+ <=> Cobalt-dihydro-precorrin 6 + NAD+ (R05812, EC 1.3.1.106). Catalysed by precorrin-6A/cobalt-precorrin-6A reductase: cobK.
  Cobalt-dihydro-precorrin 6 => Cobalt-precorrin 7. Cobalt-dihydro-precorrin 6 + S-Adenosyl-L-methionine <=> Cobalt-precorrin 7 + S-Adenosyl-L-homocysteine + CO2 (R07774, EC 2.1.1.196). Catalysed by precorrin-6B C5,15-methyltransferase / cobalt-precorrin-6B C5,C15-methyltransferase: cobL.
  Cobalt-precorrin 7 => Cobalt-precorrin 8. Cobalt-precorrin 7 + S-Adenosyl-L-methionine <=> Cobalt-precorrin 8 + S-Adenosyl-L-homocysteine (R07775, EC 2.1.1.289). Catalysed by precorrin-6B C5,15-methyltransferase / cobalt-precorrin-6B C5,C15-methyltransferase: cobL.
  Cobalt-precorrin 8 <=> Cobyrinate (R05814, EC 5.4.99.60). Catalysed by precorrin-8X/cobalt-precorrin-8 methylmutase: cobH.
  Cobyrinate => Cob(II)yrinate a,c diamide. Cobyrinate + 2 L-Glutamine + 2 ATP + 2 H2O <=> Cob(II)yrinate a,c diamide + 2 L-Glutamate + 2 ADP + 2 Orthophosphate (R05815, EC 6.3.5.11). Catalysed by cobyrinic acid a,c-diamide synthase: cobB_1.
  3-Ketoglutaryl-[acp] methyl ester => 3-Hydroxyglutaryl-[acp] methyl ester. 3-Ketoglutaryl-[acp] methyl ester + NADPH + H+ <=> 3-Hydroxyglutaryl-[acp] methyl ester + NADP+ (R10116, EC 1.1.1.100). Catalysed by 3-oxoacyl-[acyl-carrier protein] reductase: MFLOJ_02760, MFLOJ_07270, MFLOJ_21460, MFLOJ_23730, fabG4 (MFLOJ_30620), fabG_3 (MFLOJ_33390), MFLOJ_33560, MFLOJ_40800, MFLOJ_45340, MFLOJ_49820, fabG2 (MFLOJ_50540), MFLOJ_50740, fabG_6 (MFLOJ_55060).
  3-Ketopimeloyl-[acp] methyl ester => 3-Hydroxypimeloyl-[acp] methyl ester. 3-Ketopimeloyl-[acp] methyl ester + NADPH + H+ <=> 3-Hydroxypimeloyl-[acp] methyl ester + NADP+ (R10120, EC 1.1.1.100). Catalysed by 3-oxoacyl-[acyl-carrier protein] reductase: MFLOJ_02760, MFLOJ_07270, MFLOJ_21460, MFLOJ_23730, fabG4, fabG_3, MFLOJ_33560, MFLOJ_40800, MFLOJ_45340, MFLOJ_49820, fabG2, MFLOJ_50740, fabG_6.
  2-Methoxy-6-all-trans-polyprenyl-1,4-benzoquinol => 5-Methoxy-2-methyl-3-(all-trans-polyprenyl)benzene-1,4-diol. S-Adenosyl-L-methionine + 2-Methoxy-6-all-trans-polyprenyl-1,4-benzoquinol <=> S-Adenosyl-L-homocysteine + 5-Methoxy-2-methyl-3-(all-trans-polyprenyl)benzene-1,4-diol (R09737, EC 2.1.1.201). Catalysed by demethylmenaquinone methyltransferase / 2-methoxy-6-polyprenyl-1,4-benzoquinol methylase: menG.
  D-Fructose 6-phosphate => D-Mannose 6-phosphate. D-Mannose 6-phosphate <=> D-Fructose 6-phosphate (R00772, EC 5.3.1.8). Catalysed by mannose-6-phosphate isomerase: manA (MFLOJ_22010).
  D-Mannose 1-phosphate => GDP-mannose. GTP + D-Mannose 1-phosphate <=> Diphosphate + GDP-mannose (R00885, EC 2.7.7.13). Catalysed by mannose-1-phosphate guanylyltransferase: manB_2 (MFLOJ_22110).
  D-Glucose 1-phosphate => UDP-glucose. UTP + D-Glucose 1-phosphate <=> Diphosphate + UDP-glucose (R00289, EC 2.7.7.9). Catalysed by UTP--glucose-1-phosphate uridylyltransferase: galU (MFLOJ_45960).
  UDP-glucose => UDP-glucuronate. UDP-glucose + H2O + 2 NAD+ <=> UDP-glucuronate + 2 NADH + 2 H+ (R00286, EC 1.1.1.22). Catalysed by UDPglucose 6-dehydrogenase: udgA (MFLOJ_29620).
  L-Gulonate => L-Gulono-1,4-lactone. L-Gulono-1,4-lactone + H2O <=> L-Gulonate (R02933, EC 3.1.1.17). Catalysed by gluconolactonase: gnl (MFLOJ_28400).
  2-Oxo-3-hydroxy-4-phosphobutanoate <=> O-Phospho-4-hydroxy-L-threonine. O-Phospho-4-hydroxy-L-threonine + 2-Oxoglutarate <=> 2-Oxo-3-hydroxy-4-phosphobutanoate + L-Glutamate (R05085, EC 2.6.1.52). Catalysed by phosphoserine aminotransferase: serC (MFLOJ_44570).
  Pyridoxine phosphate => Pyridoxal phosphate. Pyridoxine phosphate + Oxygen <=> Hydrogen peroxide + Pyridoxal phosphate (R00278, EC 1.4.3.5). Catalysed by pyridoxamine 5'-phosphate oxidase: pdxH (MFLOJ_44620).
  (2S)-2-Phospholactate => (2S)-Lactyl-2-diphospho-5'-guanosine. (2S)-2-Phospholactate + GTP <=> (2S)-Lactyl-2-diphospho-5'-guanosine + Diphosphate (R09397, EC 2.7.7.68). Catalysed by 2-phospho-L-lactate/phosphoenolpyruvate guanylyltransferase: cofC (MFLOJ_17150).
  (2S)-Lactyl-2-diphospho-5'-guanosine + 7,8-Didemethyl-8-hydroxy-5-deazariboflavin => Coenzyme F420-0. 7,8-Didemethyl-8-hydroxy-5-deazariboflavin + (2S)-Lactyl-2-diphospho-5'-guanosine <=> Coenzyme F420-0 + GMP (R09398, EC 2.7.8.28). Catalysed by LPPG:FO 2-phospho-L-lactate transferase: cofD (MFLOJ_22070).
  3-Aminopropanal => beta-Alanine. 3-Aminopropanal + NAD+ + H2O <=> beta-Alanine + NADH + H+ (R00904, EC 1.2.1.3). Catalysed by aldehyde dehydrogenase (NAD+): MFLOJ_04780, MFLOJ_30930, MFLOJ_32170, MFLOJ_32720, aldA (MFLOJ_41840), MFLOJ_43680, MFLOJ_47940, MFLOJ_48630, MFLOJ_51450, MFLOJ_55470, MFLOJ_56690, MFLOJ_56710.
  8-Amino-7-(carboxyamino)nonanoate => Dethiobiotin. 8-Amino-7-(carboxyamino)nonanoate + ATP <=> Dethiobiotin + ADP + Orthophosphate (R12934, EC 6.3.3.3). Catalysed by dethiobiotin synthetase: bioD.
  L-Glutamate => gamma-L-Glutamyl-L-cysteine. ATP + L-Glutamate + L-Cysteine <=> ADP + Orthophosphate + gamma-L-Glutamyl-L-cysteine (R00894, EC 6.3.2.2). Catalysed by glutamate---cysteine ligase: gshA (MFLOJ_39050).
  D-Ribose 5-phosphate + D-Glyceraldehyde 3-phosphate + L-Glutamine => Pyridoxal phosphate. D-Ribose 5-phosphate + D-Glyceraldehyde 3-phosphate + L-Glutamine <=> Pyridoxal phosphate + L-Glutamate + 3 H2O + Orthophosphate (R10089, EC 4.3.3.6). Catalysed by pyridoxal 5'-phosphate synthase pdxS subunit: pdxS (MFLOJ_13060); pyridoxal 5'-phosphate synthase pdxT subunit: pdxT (MFLOJ_13040).
  Chorismate => 4-Amino-4-deoxychorismate. Chorismate + L-Glutamine <=> 4-Amino-4-deoxychorismate + L-Glutamate (R01716, EC 2.6.1.85). Catalysed by para-aminobenzoate synthetase component II: trpG (MFLOJ_35200); para-aminobenzoate synthetase component I: MFLOJ_46340.
  4-Amino-4-deoxychorismate => 4-Aminobenzoate. 4-Amino-4-deoxychorismate <=> 4-Aminobenzoate + Pyruvate (R05553, EC 4.1.3.38). Catalysed by 4-amino-4-deoxychorismate lyase: MFLOJ_42480.
  Phylloquinone => Phylloquinol. Phylloquinone + NADH + H+ <=> Phylloquinol + NAD+ (R03816, EC 1.6.5.2). Catalysed by NAD(P)H dehydrogenase (quinone): wrbA (MFLOJ_17290); NAD(P)H dehydrogenase (quinone): MFLOJ_31820.
  Heme => Heme O. Heme + H2O + trans,trans-Farnesyl diphosphate <=> Heme O + Diphosphate (R07411, EC 2.5.1.141). Catalysed by heme o synthase: ctaB (MFLOJ_11380).
  Heme O => Heme A. Heme O + H2O + 2 Acceptor <=> Heme A + 2 Reduced acceptor (R07412, EC 1.17.99.9). Catalysed by heme a synthase: MFLOJ_11340.
  GTP => 7,8-Dihydroneopterin 3'-triphosphate. GTP + H2O <=> 7,8-Dihydroneopterin 3'-triphosphate + Formate (R00424, EC 3.5.4.16). Catalysed by GTP cyclohydrolase IA: folE (MFLOJ_40180).
  4-Methyl-5-(2-phosphooxyethyl)thiazole + 4-Amino-5-hydroxymethyl-2-methylpyrimidine diphosphate => Thiamin monophosphate. 4-Amino-5-hydroxymethyl-2-methylpyrimidine diphosphate + 4-Methyl-5-(2-phosphooxyethyl)thiazole <=> Diphosphate + Thiamin monophosphate (R03223, EC 2.5.1.3). Catalysed by thiamine-phosphate pyrophosphorylase: thiE.
  Menaquinone => Menaquinol. Menaquinone + H+ + NADH <=> Menaquinol + NAD+ (R02964, EC 1.6.5.2). Catalysed by NAD(P)H dehydrogenase (quinone): wrbA; NAD(P)H dehydrogenase (quinone): MFLOJ_31820.
  NAD+ => NADP+. ATP + NAD+ <=> ADP + NADP+ (R00104, EC 2.7.1.23). Catalysed by NAD+ kinase: nadK (MFLOJ_08930).
  6-Hydroxymethyl-7,8-dihydropterin diphosphate => N-[(7,8-Dihydropterin-6-yl)methyl]-4-(beta-D-ribofuranosyl)aniline 5'-phosphate. 6-Hydroxymethyl-7,8-dihydropterin diphosphate + 4-(beta-D-Ribofuranosyl)aniline 5'-phosphate <=> N-[(7,8-Dihydropterin-6-yl)methyl]-4-(beta-D-ribofuranosyl)aniline 5'-phosphate + Diphosphate (R10339, EC 2.5.1.105). Catalysed by 7,8-dihydropterin-6-yl-methyl-4-(beta-D-ribofuranosyl)aminobenzene 5'-phosphate synthase: MFLOJ_04130.
  Dihydrofolate <=> Folate. Dihydrofolate + NAD+ <=> Folate + NADH + H+ (R02235, EC 1.5.1.3). Catalysed by dihydrofolate reductase: folA.
  Folate => Tetrahydrofolate. Tetrahydrofolate + 2 NAD+ <=> Folate + 2 NADH + 2 H+ (R00937, EC 1.5.1.3). Catalysed by dihydrofolate reductase: folA.
  Tetrahydrofolate <=> THF-L-glutamate. ATP + Tetrahydrofolate + L-Glutamate <=> ADP + Orthophosphate + THF-L-glutamate (R00942, EC 6.3.2.17). Catalysed by dihydrofolate synthase / folylpolyglutamate synthase: folC.
  Folate => Tetrahydrofolate. Tetrahydrofolate + 2 NADP+ <=> Folate + 2 NADPH + 2 H+ (R00940, EC 1.5.1.3). Catalysed by dihydrofolate reductase: folA.
  Dihydrofolate <=> Folate. Dihydrofolate + NADP+ <=> Folate + NADPH + H+ (R02236, EC 1.5.1.3). Catalysed by dihydrofolate reductase: folA.
  UDP-glucuronate <=> UDP-D-galacturonate (R01385, EC 5.1.3.6). Catalysed by UDP-glucuronate 4-epimerase: MFLOJ_04570, MFLOJ_43510.
  4-Amino-5-hydroxymethyl-2-methylpyrimidine => 4-Amino-2-methyl-5-(phosphooxymethyl)pyrimidine. ATP + 4-Amino-5-hydroxymethyl-2-methylpyrimidine <=> ADP + 4-Amino-2-methyl-5-(phosphooxymethyl)pyrimidine (R03471, EC 2.7.1.49). Catalysed by hydroxymethylpyrimidine/phosphomethylpyrimidine kinase: thiD.
  Enzyme N6-(dihydrolipoyl)lysine <=> Enzyme N6-(lipoyl)lysine. Enzyme N6-(dihydrolipoyl)lysine + NAD+ <=> Enzyme N6-(lipoyl)lysine + NADH + H+ (R07618, EC 1.8.1.4). Catalysed by dihydrolipoyl dehydrogenase: lpd (MFLOJ_27910).
  L-Methionine => S-Adenosyl-L-methionine. Orthophosphate + Diphosphate + S-Adenosyl-L-methionine <=> ATP + L-Methionine + H2O (R00177, EC 2.5.1.6). Catalysed by S-adenosylmethionine synthetase: metK (MFLOJ_11900).
  Nicotinamide => Nicotinate. Nicotinamide + H2O <=> Nicotinate + Ammonia (R01268, EC 3.5.1.19). Catalysed by nicotinamidase/pyrazinamidase: pncA (MFLOJ_03160).
  Nicotinate => Nicotinate D-ribonucleotide. Nicotinate D-ribonucleotide + Diphosphate + ADP + Orthophosphate <=> Nicotinate + 5-Phospho-alpha-D-ribose 1-diphosphate + ATP + H2O + H+ (R01724, EC 6.3.4.21). Catalysed by nicotinate phosphoribosyltransferase: pncB1 (MFLOJ_50270).
  Cob(I)alamin => Cobamide coenzyme. ATP + Cob(I)alamin <=> Triphosphate + Cobamide coenzyme (R01492, EC 2.5.1.17). Catalysed by cob(I)alamin adenosyltransferase: MFLOJ_50090; cob(I)alamin adenosyltransferase: cobO.
  L-Cysteine => [Enzyme]-S-sulfanylcysteine. [Enzyme]-cysteine + L-Cysteine <=> [Enzyme]-S-sulfanylcysteine + L-Alanine (R07460, EC 2.8.1.7). Catalysed by cysteine desulfurase: iscS (MFLOJ_17530).
  Reduced FMN => Dimethylbenzimidazole. Reduced FMN + Oxygen <=> Dimethylbenzimidazole + D-Erythrose 4-phosphate + H2O (R09083, EC 1.13.11.79). Catalysed by 5,6-dimethylbenzimidazole synthase: MFLOJ_30080.
  7,8-Dihydrobiopterin => Tetrahydrobiopterin. Tetrahydrobiopterin + NADP+ <=> 7,8-Dihydrobiopterin + NADPH + H+ (R11765, EC 1.5.1.3). Catalysed by dihydrofolate reductase: folA.
  THF-polyglutamate <=> THF-polyglutamate. ATP + THF-polyglutamate(n) + L-Glutamate <=> ADP + Orthophosphate + THF-polyglutamate(n+1) (R04241, EC 6.3.2.17). Catalysed by dihydrofolate synthase / folylpolyglutamate synthase: folC.

Modules complete in this genome
  Adenine ribonucleotide biosynthesis, IMP => ADP,ATP (M00049)
  Pyrimidine ribonucleotide biosynthesis, UMP => UDP/UTP,CDP/CTP (M00052)
  NAD biosynthesis, aspartate => quinolinate => NAD (M00115)
  Pantothenate biosynthesis, valine/L-aspartate => pantothenate (M00119)
  Coenzyme A biosynthesis, pantothenate => CoA (M00120)
  Cobalamin biosynthesis, cobyrinate a,c-diamide => cobalamin (M00122)
  Biotin biosynthesis, pimeloyl-ACP/CoA => biotin (M00123)
  Siroheme biosynthesis, glutamyl-tRNA => siroheme (M00846)
  Lipoic acid biosynthesis, plants and bacteria, octanoyl-ACP => dihydrolipoyl-E2/H (M00881)
  Heme biosynthesis, bacteria, glutamyl-tRNA => coproporphyrin III => heme (M00926)
  Pyridoxal phosphate biosynthesis, R5P + glyceraldehyde-3P + glutamine => pyridoxal-P (M00916)
